Teichoic Acid Biosynthesis in an organism or community that the file does not name
Subsystem of target_model_Cluster02_nrps_t1pks (kaist-sbml/gem), a genome-scale metabolic model of an organism or community that the file does not name. It holds 5 reactions.

1. glycerol-3-phosphate cytidylyltransferase, EC 2.7.7.39
   Glycerol 3-phosphate + CTP + H+ → Diphosphate + CDPglycerol  (cytoplasm)

2. glycerol teichoic acid synthesis (no sub, n=25)
   N-Acetyl-D-glucosamine + UDP-N-acetyl-D-mannosamine + 25 CDPglycerol → glycerol teichoic acid (n=25), unlinked, unsubstituted + UDP + 26 H+ + 25 CMP  (cytoplasm)

3. glycerol techoic acid synthesis (D-ala, n=25)
   25 CDPglycerol + N-Acetyl-D-glucosamine + 25 D-Alanine + 25 ATP + UDP-N-acetyl-D-mannosamine → 25 Diphosphate + glycerol teichoic acid (n=25), unlinked, D-ala substituted + UDP + 25 AMP + 26 H+ + 25 CMP  (cytoplasm)

4. glycerol teichoic acid synthesis (n=25, glucose sub)
   N-Acetyl-D-glucosamine + 25 UDPglucose + UDP-N-acetyl-D-mannosamine + 25 CDPglycerol → 25 CMP + 26 UDP + glycerol teichoic acid (n=25), unlinked, glucose substituted + 51 H+  (cytoplasm)

5. Tag O reaction for initiation of teichoic acid
   2 H2O + UDP-N-acetyl-D-glucosamine → N-Acetyl-D-glucosamine + Phosphate + 2 H+ + UMP  (cytoplasm)